One subsystem of Model Exported from COBRA Toolbox (emilpaulitz/PCM), a genome-scale metabolic model of an organism or community that the file does not name: 6 reactions and 6 genes.

1. dimethylallyltranstransferase_d0, EC 2.5.1.1
   [PR0101] Isopentenyl_diphosphate + Dimethylallyl_diphosphate + 0.447474 prot_standard => Diphosphate, Pyrophosphate + Geranyl_diphosphate  (chloroplast)

2. (2E,6E)-farnesyl diphosphate synthase, EC 2.5.1.10
   [PR0101] Isopentenyl_diphosphate + Geranyl_diphosphate + 18.2868 prot_G00799 => Diphosphate, Pyrophosphate + [PR010301] trans_trans-Farnesyl_diphosphate  (chloroplast)
   Genes: ATTul_0_3G23500

3. (2E,6E)-farnesyl diphosphate synthase, EC 2.5.1.10
   [PR0101] Isopentenyl_diphosphate + Geranyl_diphosphate + 18.233 prot_G00725 => Diphosphate, Pyrophosphate + [PR010301] trans_trans-Farnesyl_diphosphate  (chloroplast)
   Genes: ATTul_0_3G23530

4. (2E,6E)-farnesyl diphosphate synthase, EC 2.5.1.10
   [PR0101] Isopentenyl_diphosphate + Geranyl_diphosphate + 18.3294 prot_G00683 => Diphosphate, Pyrophosphate + [PR010301] trans_trans-Farnesyl_diphosphate  (chloroplast)
   Genes: ATTul_0_3G23550

5. (2E,6E)-farnesyl diphosphate synthase, EC 2.5.1.10
   [PR0101] Isopentenyl_diphosphate + Geranyl_diphosphate + 17.4189 prot_G00544 + 16.606 prot_G01198 => Diphosphate, Pyrophosphate + [PR010301] trans_trans-Farnesyl_diphosphate  (chloroplast)
   Genes: ATTul_0_2G18750 and ATTul_0_4G45950

6. (2E,6E)-farnesyl diphosphate synthase, EC 2.5.1.10
   [PR0101] Isopentenyl_diphosphate + Geranyl_diphosphate + 18.932 prot_G01160 + 16.606 prot_G01198 => Diphosphate, Pyrophosphate + [PR010301] trans_trans-Farnesyl_diphosphate  (chloroplast)
   Genes: ATTul_0_4G44300 and ATTul_0_4G45950

Subsystem: MetaCyc:trans, trans-farnesyl diphosphate biosynthesis